Steroid degradation - Mycobacterium avium subsp. avium
KEGG pathway mavm00984
Organism: Mycobacterium avium subsp. avium (Prokaryotes > Bacteria > Actinomycetota > Mycobacterium)
The steps and any description are KEGG's general ones. This genome's genes are matched to them by orthology.
Only part of this genome's gene assignments is listed here.
Class: Metabolism > Xenobiotics biodegradation and metabolism

## Reactions
* Cholesterol => Cholest-4-en-3-one. Cholesterol + Oxygen <=> Cholest-4-en-3-one + Hydrogen peroxide (R01459, EC 1.1.3.6). Catalysed by cholesterol oxidase: choD (MAA44156_03799).
* Androstenedione => Androsta-1,4-diene-3,17-dione. Androstenedione + Acceptor <=> Androsta-1,4-diene-3,17-dione + Reduced acceptor (R09884, EC 1.3.99.4). Catalysed by 3-oxosteroid 1-dehydrogenase: kstD_1 (MAA44156_00543), kstD_2 (MAA44156_01407), ksdD_1 (MAA44156_01464), kstD_3 (MAA44156_03391), ksdD_3 (MAA44156_03695).
* Androsta-1,4-diene-3,17-dione => 9alpha-Hydroxyandrosta-1,4-diene-3,17-dione. Androsta-1,4-diene-3,17-dione + 2 Reduced ferredoxin + 2 H+ + Oxygen <=> 9alpha-Hydroxyandrosta-1,4-diene-3,17-dione + 2 Oxidized ferredoxin + H2O (R09860, EC 1.14.15.30). Catalysed by 3-ketosteroid 9alpha-monooxygenase subunit A: kshA_1 (MAA44156_00552), kshA_2 (MAA44156_01408), kshA_3 (MAA44156_01986); 3-ketosteroid 9alpha-monooxygenase subunit B: hmp_1 (MAA44156_00509).
* 3-Hydroxy-9,10-secoandrosta-1,3,5(10)-triene-9,17-dione => 3,4-Dihydroxy-9,10-secoandrosta-1,3,5(10)-triene-9,17-dione. 3-Hydroxy-9,10-secoandrosta-1,3,5(10)-triene-9,17-dione + Reduced FMN + Oxygen <=> 3,4-Dihydroxy-9,10-secoandrosta-1,3,5(10)-triene-9,17-dione + FMN + H2O (R09819, EC 1.14.14.12). Catalysed by 3-hydroxy-9,10-secoandrosta-1,3,5(10)-triene-9,17-dione monooxygenase reductase component: hsaB_1 (MAA44156_00513).
* 3,4-Dihydroxy-9,10-secoandrosta-1,3,5(10)-triene-9,17-dione => 3-Hydroxy-5,9,17-trioxo-4,5:9,10-disecoandrosta-1(10),2-dien-4-oate. 3,4-Dihydroxy-9,10-secoandrosta-1,3,5(10)-triene-9,17-dione + Oxygen <=> 3-Hydroxy-5,9,17-trioxo-4,5:9,10-disecoandrosta-1(10),2-dien-4-oate (R04597, EC 1.13.11.25). Catalysed by 3,4-dihydroxy-9,10-secoandrosta-1,3,5(10)-triene-9,17-dione 4,5-dioxygenase: hsaC_1 (MAA44156_00512), hsaC_2 (MAA44156_01423).
* 3-Hydroxy-5,9,17-trioxo-4,5:9,10-disecoandrosta-1(10),2-dien-4-oate => 3-[(3aS,4S,7aS)-7a-Methyl-1,5-dioxo-octahydro-1H-inden-4-yl]propanoate. 3-Hydroxy-5,9,17-trioxo-4,5:9,10-disecoandrosta-1(10),2-dien-4-oate + H2O <=> 3-[(3aS,4S,7aS)-7a-Methyl-1,5-dioxo-octahydro-1H-inden-4-yl]propanoate + (2Z,4Z)-2-Hydroxyhexa-2,4-dienoate (R09883, EC 3.7.1.17). Catalysed by 4,5:9,10-diseco-3-hydroxy-5,9,17-trioxoandrosta-1(10),2-diene-4-oate hydrolase: hsaD_1 (MAA44156_00511).
* 3-[(3aS,4S,7aS)-7a-Methyl-1,5-dioxo-octahydro-1H-inden-4-yl]propanoyl-CoA <=> 3-[(3aS,4S,5R,7aS)-5-Hydroxy-7a-methyl-1-oxooctahydro-1H-inden-4-yl]propanoyl-CoA (R13475, EC 1.1.-.-). Catalysed by hydroxylacyl dehydrogenase: fabG_2 (MAA44156_00521).
* 3-[(3aS,4S,5R,7aS)-5-Hydroxy-7a-methyl-1-oxooctahydro-1H-inden-4-yl]propanoyl-CoA => (2E)-3-[(3aS,4S,5R,7aS)-5-Hydroxy-7a-methyl-1-oxooctahydro-1H-inden-4-yl]prop-2-enoyl-CoA. 3-[(3aS,4S,5R,7aS)-5-Hydroxy-7a-methyl-1-oxooctahydro-1H-inden-4-yl]propanoyl-CoA + Acceptor <=> (2E)-3-[(3aS,4S,5R,7aS)-5-Hydroxy-7a-methyl-1-oxooctahydro-1H-inden-4-yl]prop-2-enoyl-CoA + Reduced acceptor (R13476, EC 1.3.99.-). Catalysed by 5OH-HIP-CoA dehydrogenase: acdA_3 (MAA44156_00516).
* 3-[(3aS,4S,5R,7aS)-5-Hydroxy-7a-methyl-1-oxooctahydro-1H-inden-4-yl]-3-oxopropanoyl-CoA => Acetyl-CoA + (3aS,4S,5R,7aS)-5-Hydroxy-7a-methyl-1-oxooctahydro-1H-indene-4-carboxyl-CoA. 3-[(3aS,4S,5R,7aS)-5-Hydroxy-7a-methyl-1-oxooctahydro-1H-inden-4-yl]-3-oxopropanoyl-CoA + CoA <=> (3aS,4S,5R,7aS)-5-Hydroxy-7a-methyl-1-oxooctahydro-1H-indene-4-carboxyl-CoA + Acetyl-CoA (R13479, EC 2.3.1.16). Catalysed by acetyl-CoA acyltransferase: pcaF_1 (MAA44156_00523), fadA_1 (MAA44156_00534), pcaF_2 (MAA44156_02000), fadA_4 (MAA44156_02990), paaJ (MAA44156_03362), fadA_7 (MAA44156_03631).
* (3aS,4S,5R,7aS)-5-Hydroxy-7a-methyl-1-oxooctahydro-1H-indene-4-carboxyl-CoA <=> (7aS)-7a-Methyl-1,5-dioxo-2,3,5,6,7,7a-hexahydro-1H-indene-4-carboxyl-CoA (R13480). Catalysed by hydroxylacyl dehydrogenase: fabG_2; acyl-CoA dehydrogenase: MAA44156_00526.
* (7aS)-7a-Methyl-1,5-dioxo-2,3,5,6,7,7a-hexahydro-1H-indene-4-carboxyl-CoA => (3R)-2-(2-carboxyethyl)-3-methyl-6-oxocyclohex-1-ene-1-carboxyl-CoA. (7aS)-7a-Methyl-1,5-dioxo-2,3,5,6,7,7a-hexahydro-1H-indene-4-carboxyl-CoA + H2O <=> (3R)-2-(2-carboxyethyl)-3-methyl-6-oxocyclohex-1-ene-1-carboxyl-CoA (R13481, EC 4.1.-.-). Catalysed by HIEC-CoA hydrolase: caiD_1 (MAA44156_00529).
* (3R)-2-(2-carboxyethyl)-3-methyl-6-oxocyclohex-1-ene-1-carboxyl-CoA => 9-Carboxy-6-methyl-3,7-dioxononanoyl-CoA. (3R)-2-(2-carboxyethyl)-3-methyl-6-oxocyclohex-1-ene-1-carboxyl-CoA + H2O <=> 9-Carboxy-6-methyl-3,7-dioxononanoyl-CoA (R13482, EC 4.1.-.-). Catalysed by COCHEA-CoA hydrolase alpha subunit: gctA (MAA44156_00528); COCHEA-CoA hydrolase beta subunit: catJ (MAA44156_00527).
* 9-Carboxy-6-methyl-3,7-dioxononanoyl-CoA => Acetyl-CoA + 7-Carboxy-4-methyl-5-oxoheptanoyl-CoA. 9-Carboxy-6-methyl-3,7-dioxononanoyl-CoA + CoA <=> 7-Carboxy-4-methyl-5-oxoheptanoyl-CoA + Acetyl-CoA (R13483, EC 2.3.1.16). Catalysed by acetyl-CoA acyltransferase: pcaF_1, fadA_1, pcaF_2, fadA_4, paaJ, fadA_7.
* 7-Carboxy-4-methyl-5-oxoheptanoyl-CoA => (2E)-7-Carboxy-4-methyl-5-oxohept-2-enoyl-CoA. 7-Carboxy-4-methyl-5-oxoheptanoyl-CoA + Acceptor <=> (2E)-7-Carboxy-4-methyl-5-oxohept-2-enoyl-CoA + Reduced acceptor (R13484, EC 1.3.99.-). Catalysed by acyl-CoA dehydrogenase: mmgC_2 (MAA44156_00518).
* (2E)-7-Carboxy-4-methyl-5-oxohept-2-enoyl-CoA => 7-Carboxy-3-hydroxy-4-methyl-5-oxoheptanoyl-CoA. (2E)-7-Carboxy-4-methyl-5-oxohept-2-enoyl-CoA + H2O <=> 7-Carboxy-3-hydroxy-4-methyl-5-oxoheptanoyl-CoA (R13485, EC 4.2.1.-). Catalysed by enoyl-CoA hydratase: fcbB2_1 (MAA44156_00589), fcbB2_3 (MAA44156_02432).
* Delta4-Dafachronic acid => (25S)-3-Oxocholest-4-en-26-oyl-CoA. ATP + Delta4-Dafachronic acid + CoA <=> AMP + Diphosphate + (25S)-3-Oxocholest-4-en-26-oyl-CoA (R10770, EC 6.2.1.42). Catalysed by 3-oxocholest-4-en-26-oate---CoA ligase: MAA44156_02718.
* (25R)-3-Oxocholest-4-en-26-oate => (25R)-3-Oxocholest-4-en-26-oyl-CoA. (25R)-3-Oxocholest-4-en-26-oate + ATP + CoA <=> (25R)-3-Oxocholest-4-en-26-oyl-CoA + AMP + Diphosphate (R13461, EC 6.2.1.42). Catalysed by 3-oxocholest-4-en-26-oate---CoA ligase: MAA44156_02718.
* (25R)-3-Oxocholest-4-en-26-oyl-CoA <=> (25S)-3-Oxocholest-4-en-26-oyl-CoA (R13462, EC 5.1.99.4). Catalysed by alpha-methylacyl-CoA racemase: bbsF_6 (MAA44156_02982), frc_5 (MAA44156_03296).
* 3,24-Dioxocholest-4-en-26-oyl-CoA => Propanoyl-CoA + 3-Oxochol-4-en-24-oyl-CoA. 3,24-Dioxocholest-4-en-26-oyl-CoA + CoA <=> 3-Oxochol-4-en-24-oyl-CoA + Propanoyl-CoA (R13467, EC 2.3.1.16). Catalysed by acetyl-CoA acyltransferase: pcaF_1, fadA_1, pcaF_2, fadA_4, paaJ, fadA_7.
* 3-Oxochol-4-en-24-oyl-CoA => 3-Oxochol-4,22-dien-24-oyl-CoA. 3-Oxochol-4-en-24-oyl-CoA + Acceptor <=> 3-Oxochol-4,22-dien-24-oyl-CoA + Reduced acceptor (R13468, EC 1.3.99.-). Catalysed by 3-oxochol-4-en-24-oyl-CoA dehydrogenase: bbsG_2 (MAA44156_00505).
* 3,22-Dioxochol-4-en-24-oyl-CoA => Acetyl-CoA + 3-Oxopregnene-20-carboxyl-CoA. 3,22-Dioxochol-4-en-24-oyl-CoA + CoA <=> 3-Oxopregnene-20-carboxyl-CoA + Acetyl-CoA (R13471, EC 2.3.1.16). Catalysed by acetyl-CoA acyltransferase: pcaF_1, fadA_1, pcaF_2, fadA_4, paaJ, fadA_7.
* 3-Oxopregnene-20-carboxyl-CoA => 3-Oxo-4,17-pregnadiene-20-carboxyl-CoA. 3-Oxopregnene-20-carboxyl-CoA + Acceptor <=> 3-Oxo-4,17-pregnadiene-20-carboxyl-CoA + Reduced acceptor (R13472). Catalysed by 3-oxo-4-pregnene-20-carboxyl-CoA dehydrogenase alpha subunit: mmgC_3 (MAA44156_00536).
